Path2Models BMID000000141122: Amino sugar and nucleotide sugar metabolism
Organism: Brucella canis HSK A52141
33 reactions and 59 genes.
The model assigns no subsystems; reactions are grouped by the KEGG pathway of their KEGG reaction, so a group may be only a fragment of its pathway. Arrows are two-way because the pipeline did not curate directions.

1. GDP-L-fucose:NADP+ 4-oxidoreductase (3,5-epimerizing) (MNXR2597_i), EC 1.1.1.271
   H(+) + GDP-4-dehydro-6-deoxy-alpha-D-mannose(2-) + NADPH <=> GDP-beta-L-fucose(2-) + NADP(+)  (intracellular)
   Genes: BCA52141_II0600 or MetaCyc_GJV1_2558_MONOMER

2. UDP-N-acetylmuramate:NADP+ oxidoreductase (MNXR55988_i), EC 1.1.1.158
   H(+) + UDP-N-acetyl-3-O-(1-carboxylatovinyl)-alpha-D-glucosamine + NADPH <=> NADP(+) + UDP-N-acetyl-alpha-D-muramate  (intracellular)
   Genes: BCA52141_I2895 or MetaCyc_GJV1_1820_MONOMER

3. UDP-N-acetylmuramate:NADP+ oxidoreductase (MNXR56251_i), EC 1.1.1.158
   H(+) + NADH(2-) + UDP-N-acetyl-3-O-(1-carboxylatovinyl)-alpha-D-glucosamine <=> UDP-N-acetyl-alpha-D-muramate + NAD(+)  (intracellular)
   Genes: BCA52141_I2895

4. UDP-glucose:NAD+ 6-oxidoreductase (MNXR24865_i), EC 1.1.1.22
   H2O + UDP-D-glucose(2-) + 2 NAD(+) <=> 3 H(+) + 2 NADH(2-) + UDP-alpha-D-glucuronate(3-)  (intracellular)
   Genes: BCA52141_II0411 or MetaCyc_GJV1_2438_MONOMER

5. GDP-mannose 4,6-hydro-lyase (GDP-4-dehydro-6-deoxy-D-mannose-forming) (MNXR2783_i), EC 4.2.1.47
   H2O + GDP-4-dehydro-6-deoxy-alpha-D-mannose(2-) <=> GDP-alpha-D-mannose  (intracellular)
   Genes: BCA52141_I0860 or BCA52141_II0599 or MetaCyc_GJV1_2557_MONOMER or MetaCyc_GJV1_556_MONOMER or MetaCyc_GJV1_558_MONOMER

6. GTP:alpha-D-mannose-1-phosphate guanylyltransferase (MNXR3412_i), EC 2.7.7.13
   H(+) + GTP + alpha-D-mannose 1-phosphate(2-) <=> diphosphate(3-) + GDP-alpha-D-mannose  (intracellular)
   Genes: BCA52141_I0843 or BCA52141_II0705 or MetaCyc_GJV1_2630_MONOMER or MetaCyc_GJV1_543_MONOMER or MetaCyc_GJV1_1152_MONOMER

7. GDP:D-mannose-1-phosphate guanylyltransferase (MNXR55693_i), EC 2.7.7.22
   H(+) + GDP-alpha-D-mannose + phosphate <=> H(+) + GDP(2-) + alpha-D-mannose 1-phosphate(2-)  (intracellular)
   Genes: BCA52141_I0843 or BCA52141_II0705 or MetaCyc_GJV1_2630_MONOMER or MetaCyc_GJV1_543_MONOMER or MetaCyc_GJV1_1152_MONOMER

8. D-mannose 6-phosphate 1,6-phosphomutase (MNXR4351_i), EC 5.4.2.8
   alpha-D-mannose 1-phosphate(2-) <=> D-mannopyranose 6-phosphate(2-)  (intracellular)
   Genes: BCA52141_I0844 or BCA52141_II0704 or MetaCyc_GJV1_544_MONOMER

9. Protein-N(pai)-phosphohistidine:sugar N(pai)-phosphotransferase (MNXR15097_i), EC 2.7.1.69
   2 H(+) + D-mannopyranose 6-phosphate(2-) + Protein histidine <=> D-mannopyranose + Protein N(pi)-phospho-L-histidine  (intracellular)
   Genes: BCA52141_I1853

10. ATP:D-mannose 6-phosphotransferase (MNXR2949_i), EC 2.7.1.1, 2.7.1.7
   H(+) + D-mannopyranose 6-phosphate(2-) + ADP <=> D-mannopyranose + ATP  (intracellular)
   Genes: BCA52141_I1853

11. D-mannose-6-phosphate aldose-ketose-isomerase (MNXR35641_i), EC 5.3.1.8
   beta-D-fructofuranose 6-phosphate(2-) <=> D-mannopyranose 6-phosphate(2-)  (intracellular)
   Genes: BCA52141_I0842 or MetaCyc_GJV1_2630_MONOMER or MetaCyc_GJV1_542_MONOMER or MetaCyc_GJV1_543_MONOMER

12. UTP:alpha-D-glucose-1-phosphate uridylyltransferase (MNXR37123_i), EC 2.7.7.9
   H(+) + diphosphate(3-) + UDP-D-glucose(2-) <=> H(+) + UTP (3-) + alpha-D-glucose 1-phosphate(2-)  (intracellular)
   Genes: BCA52141_II1132 or MetaCyc_GJV1_2898_MONOMER

13. alpha-D-Glucose 1-phosphate 1,6-phosphomutase (MNXR34277_i), EC 5.4.2.10, 5.4.2.2, 5.4.2.5, 5.4.2.6, 5.4.2.8
   alpha-D-glucose 6-phosphate(2-) <=> alpha-D-glucose 1-phosphate(2-)  (intracellular)
   Genes: BCA52141_I1607 or MetaCyc_GJV1_2629_MONOMER or MetaCyc_GJV1_1011_MONOMER

14. CTP:alpha-D-glucose-1-phosphate cytidylyltransferase (MNXR33817_i), EC 2.7.7.33
   H(+) + diphosphate(3-) + CDP-D-glucose(2-) <=> H(+) + CTP(3-) + alpha-D-glucose 1-phosphate(2-)  (intracellular)
   Genes: BCA52141_II0566 or MetaCyc_GJV1_2535_MONOMER

15. UDP-glucose:alpha-D-galactose-1-phosphate uridylyltransferase (MNXR56013_i), EC 2.7.7.12
   alpha-D-galactose 1-phosphate(2-) + UDP-D-glucose(2-) <=> alpha-D-glucose 1-phosphate(2-) + UDP-alpha-D-galactose  (intracellular)

16. UDP-glucose 4-epimerase (MNXR55998_i), EC 5.1.3.2
   UDP-D-glucose(2-) <=> UDP-alpha-D-galactose  (intracellular)
   Genes: BCA52141_I0028 or BCA52141_I0581 or BCA52141_II0413 or MetaCyc_GJV1_2440_MONOMER or MetaCyc_GJV1_2539_MONOMER or MetaCyc_GJV1_18_MONOMER or MetaCyc_GJV1_19_MONOMER or MetaCyc_GJV1_369_MONOMER

17. UTP:N-acetyl-alpha-D-glucosamine-1-phosphate uridylyltransferase (MNXR5200_i), EC 2.7.7.23
   H(+) + diphosphate(3-) + UDP-N-acetyl-alpha-D-glucosamine(2-) <=> H(+) + UTP (3-) + N-acetyl-alpha-D-glucosamine 1-phosphate(2-)  (intracellular)
   Genes: BCA52141_II0348 or MetaCyc_GJV1_2399_MONOMER

18. Acetyl-CoA:D-glucosamine-1-phosphate N-acetyltransferase (MNXR2417_i), EC 2.3.1.157
   H(+) + CoA + N-acetyl-alpha-D-glucosamine 1-phosphate(2-) <=> acetyl-CoA(4-) + alpha-D-glucosamine 1-phosphate(1-)  (intracellular)
   Genes: BCA52141_II0348 or MetaCyc_GJV1_2399_MONOMER

19. acetyl-CoA:D-glucosamine-6-phosphate N-acetyltransferase (MNXR375_i), EC 2.3.1.4
   H(+) + CoA + N-acetyl-D-glucosamine 6-phosphate <=> acetyl-CoA(4-) + 2-ammonio-2-deoxy-D-glucopyranose 6-phosphate(1-)  (intracellular)
   Genes: BCA52141_II1739

20. L-glutamine:D-fructose-6-phosphate isomerase (deaminating) (MNXR37162_i), EC 2.6.1.16
   L-glutamine zwitterion + beta-D-fructofuranose 6-phosphate(2-) <=> 2-ammonio-2-deoxy-D-glucopyranose 6-phosphate(1-) + L-glutamate  (intracellular)
   Genes: BCA52141_II0350 or BCA52141_II1737 or MetaCyc_GJV1_2400_MONOMER or MetaCyc_GJV1_3275_MONOMER

21. N-Acetyl-D-glucosamine-6-phosphate amidohydrolase (MNXR542_i), EC 3.5.1.25
   H2O + N-acetyl-D-glucosamine 6-phosphate <=> acetate + 2-ammonio-2-deoxy-D-glucopyranose 6-phosphate(1-)  (intracellular)
   Genes: BCA52141_II1739 or MetaCyc_GJV1_3276_MONOMER

22. Chitin amidohydrolase (MNXR35708_i), EC 3.5.1.41
   H2O + chitin <=> acetate + chitosan  (intracellular)
   Genes: MetaCyc_GJV1_2191_MONOMER or MetaCyc_GJV1_725_MONOMER

23. D-Glucosamine 1-phosphate 1,6-phosphomutase (MNXR4183_i), EC 5.4.2.10, 5.4.2.2
   alpha-D-glucosamine 1-phosphate(1-) <=> 2-ammonio-2-deoxy-D-glucopyranose 6-phosphate(1-)  (intracellular)
   Genes: BCA52141_I2492 or MetaCyc_GJV1_1555_MONOMER

24. D-glucosamine-6-phosphate aminohydrolase (ketol isomerizing) (MNXR37125_i), EC 3.5.99.6
   H2O + 2-ammonio-2-deoxy-D-glucopyranose 6-phosphate(1-) <=> NH4(+) + beta-D-fructofuranose 6-phosphate(2-)  (intracellular)
   Genes: BCA52141_II0350 or BCA52141_II1737

25. alpha-D-Glucose 6-phosphate ketol-isomerase (MNXR35757_i), EC 5.3.1.9
   beta-D-fructofuranose 6-phosphate(2-) <=> alpha-D-glucose 6-phosphate(2-)  (intracellular)
   Genes: BCA52141_I1229 or MetaCyc_GJV1_784_MONOMER

26. ATP:alpha-D-glucose 6-phosphotransferase (MNXR14890_i), EC 2.7.1.1, 2.7.1.2
   H(+) + alpha-D-glucose 6-phosphate(2-) + ADP <=> ATP + alpha-D-glucose  (intracellular)
   Genes: BCA52141_II1497

27. Polyphosphate:D-glucose 6-phosphotransferase (MNXR14977_i), EC 2.7.1.63
   an oligophosphate + alpha-D-glucose <=> an oligophosphate + alpha-D-glucose 6-phosphate(2-)  (intracellular)
   Genes: BCA52141_II1497

28. ATP:D-fructose 6-phosphotransferase (MNXR35952_i), EC 2.7.1.1, 2.7.1.4
   H(+) + ADP + beta-D-fructofuranose 6-phosphate(2-) <=> beta-D-fructofuranose + ATP  (intracellular)
   Genes: BCA52141_I1506

29. Phosphoenolpyruvate:UDP-N-acetyl-D-glucosamine 1-carboxyvinyl-transferase (MNXR55980_i), EC 2.5.1.7
   UDP-N-acetyl-alpha-D-glucosamine(2-) + phosphoenolpyruvate <=> UDP-N-acetyl-3-O-(1-carboxylatovinyl)-alpha-D-glucosamine + phosphate  (intracellular)
   Genes: BCA52141_I1273 or MetaCyc_GJV1_813_MONOMER

30. N-Acetyl-D-glucosamine 6-phosphate 2-epimerase (MNXR55038_i), EC 5.1.3.9
   N-acetyl-D-glucosamine 6-phosphate <=> N-acetyl-D-mannosamine-6-phosphate  (intracellular)
   Genes: BCA52141_II0614 or MetaCyc_GJV1_2566_MONOMER

31. ATP:N-acyl-D-mannosamine 6-phosphotransferase (MNXR55039_i), EC 2.7.1.59, 2.7.1.60
   H(+) + N-acetyl-D-mannosamine-6-phosphate + ADP <=> ATP + N-acetyl-alpha-D-mannosamine  (intracellular)
   Genes: BCA52141_II0614

32. chitobiose N-acetylglucosaminohydrolase (MNXR5635_i), EC 3.2.1.52
   N,N'-diacetylchitobiose + H2O <=> 2 N-acetyl-D-glucosamine  (intracellular)
   Genes: BCA52141_I0325 or MetaCyc_GJV1_206_MONOMER

33. N-acetylmuramate 6-phosphate hydro-lyase (N-acetyl-D-glucosamine 6-phosphate forming) (MNXR393_i), EC 4.2.1.126
   (R)-lactate + N-acetyl-D-glucosamine 6-phosphate <=> N-acetyl-beta-muramate 6-phosphate + H2O  (intracellular)